One subsystem of 1316408.3 (emmamglass/PATHGENN), a genome-scale metabolic model of Streptococcus sp. HSISM1: 5 reactions and 7 genes.
The model file names no subsystems; reactions are grouped by the subsystem or pathway that their identifiers have in BiGG, VMH, KEGG or MetaCyc, so a group may be only a fragment of its pathway.
Identifiers like pste:PSTEL_23435 are KEGG genes, often of other species, which seem to stand in for this genome's matching genes.

1. reduced ferredoxin:dinitrogen oxidoreductase (ATP-hydrolysing), EC 1.18.6.1
   N2 + 8 Reducedferredoxin + 16 H2O + 16 ATP ⇌ 8 Oxidizedferredoxin + H2 + 16 ADP + 16 Phosphate + 2 NH3 + 6 H+  (cytosol)
   Genes: pste:PSTEL_23435

2. ATP:carbamate phosphotransferase, EC 2.7.2.2
   Carbamate + ATP ⇌ ADP + Carbamoylphosphate  (cytosol)
   Genes: scf:Spaf_0715 or haxi:HAALTHF_04080n or scp:HMPREF0833_10609 or scp:HMPREF0833_10608

3. ethylnitronate:oxygen 2-oxidoreductase (nitrite-forming), EC 1.13.12.16
   Ethylnitronate + O2 + H+ + FMNH2 ⇌ H2O + FMN + Acetaldehyde + Nitrite  (cytosol)
   Genes: abut:Ami103574_14870

4. ammonium-hydroxide:NADP+ oxidoreductase, EC 1.7.1.4
   Nitrite + 3 NADH + 4 H+ → NH4OH + H2O + 3 NAD  (cytosol)
   Genes: hho:HydHO_0972

5. Nitrite Reductase (Nad(P)H), EC 1.7.1.4
   2 H2O + 3 NADP + NH3 → 3 NADPH + 4 H+ + Nitrite  (cytosol)

Genes: pste:PSTEL_23435, hho:HydHO_0972, scf:Spaf_0715, haxi:HAALTHF_04080n, scp:HMPREF0833_10609, scp:HMPREF0833_10608, abut:Ami103574_14870

Subsystem: Nitrogen metabolism